Metabolic pathways - Panthera tigris altaica (Amur tiger) (part 10 of 14)
KEGG pathway ptg01100
Organism: Panthera tigris altaica (Amur tiger) (Eukaryotes > Animals > Mammals > Carnivora)
Genes are placed on KEGG's reference pathway by orthology. The organism may not use every step.

[Further reactions]
- NAD+ <=> Nicotinamide. NAD+ + H2O <=> Nicotinamide + ADP-ribose (R00102, EC 3.2.2.6). Catalysed by ADP-ribosyl cyclase 1: CD38 (102955186); ADP-ribosyl cyclase 2: BST1 (102962771); NAD(+) hydrolase SARM1: SARM1 (102949365).
- NAD+ <=> NADP+. ATP + NAD+ <=> ADP + NADP+ (R00104, EC 2.7.1.23). Catalysed by NAD+ kinase: NADK (102959257), NADK2 (102963905).
- NAD+ <=> Nicotinamide. NAD+ + Histone N6-acetyl-L-lysine + H2O <=> Nicotinamide + Histone-L-lysine + O-Acetyl-ADP-ribose + H+ (R10633, EC 2.3.1.286). Catalysed by NAD-dependent protein deacetylase sirtuin 1: SIRT1 (102963908); NAD-dependent protein deacetylase sirtuin 2: SIRT2 (102948519); NAD-dependent protein deacetylase sirtuin 3: SIRT3 (102948876); NAD-dependent protein deacetylase/lipoamidase sirtuin 4: SIRT4 (102953638); NAD-dependent protein deacetylase sirtuin 5: SIRT5 (102949922); NAD-dependent protein deacetylase sirtuin 6: SIRT6 (102956235); NAD-dependent protein deacetylase sirtuin 7: SIRT7 (102972924).
- NAD+ <=> Nicotinamide. NAD+ + Protein N6-acetyl-L-lysine + H2O <=> Nicotinamide + Protein lysine + O-Acetyl-ADP-ribose + H+ (R10634, EC 2.3.1.286). Catalysed by NAD-dependent protein deacetylase sirtuin 1: SIRT1; NAD-dependent protein deacetylase sirtuin 2: SIRT2; NAD-dependent protein deacetylase sirtuin 3: SIRT3; NAD-dependent protein deacetylase/lipoamidase sirtuin 4: SIRT4; NAD-dependent protein deacetylase sirtuin 5: SIRT5; NAD-dependent protein deacetylase sirtuin 6: SIRT6; NAD-dependent protein deacetylase sirtuin 7: SIRT7.
- NAD+ <=> NADP+. NADPH + NAD+ + H+ <=> NADP+ + NADH + H+ (R13176, EC 7.1.1.1). Catalysed by proton-translocating NAD(P)+ transhydrogenase: NNT (102971075).
- dGDP <=> dGTP. dGTP + Pyruvate <=> dGDP + Phosphoenolpyruvate (R01858, EC 2.7.1.40). Catalysed by pyruvate kinase: PKM; pyruvate kinase isozymes R/L: PKLR.
- dGDP <=> dGMP. ATP + dGMP <=> ADP + dGDP (R02090, EC 2.7.4.8). Catalysed by guanylate kinase: GUK1.
- dCDP <=> dCMP. ATP + dCMP <=> ADP + dCDP (R01665, EC 2.7.4.14). Catalysed by UMP-CMP kinase: CMPK1; UMP-CMP kinase 2, mitochondrial: CMPK2.
- dCDP <=> dCMP. dCDP + H2O <=> dCMP + Orthophosphate (R01667, EC 3.6.1.12). Catalysed by dCTP diphosphatase: DCTPP1.
- Links Enzyme N6-(lipoyl)lysine + 4-Methyl-2-oxopentanoate and [Dihydrolipoyllysine-residue (2-methylpropanoyl)transferase] S-(3-methylbutanoyl)dihydrolipoyllysine. 4-Methyl-2-oxopentanoate + Enzyme N6-(lipoyl)lysine <=> [Dihydrolipoyllysine-residue (2-methylpropanoyl)transferase] S-(3-methylbutanoyl)dihydrolipoyllysine + CO2 (R01702, EC 1.2.4.4). Catalysed by 2-oxoisovalerate dehydrogenase E1 component subunit alpha: BCKDHA; 2-oxoisovalerate dehydrogenase E1 component subunit beta: BCKDHB.
- L-Arginine <=> N(omega)-Hydroxyarginine. L-Arginine + Oxygen + NADPH + H+ <=> N(omega)-Hydroxyarginine + NADP+ + H2O (R00558, EC 1.14.13.39). Catalysed by nitric-oxide synthase, brain: NOS1 (102962715); nitric-oxide synthase, inducible: NOS2 (102950049); nitric-oxide synthase, endothelial: NOS3 (102967516).
- N(omega)-Hydroxyarginine <=> Nitric oxide. NADPH + 2 N(omega)-Hydroxyarginine + 2 Oxygen + H+ <=> NADP+ + 2 Nitric oxide + 2 L-Citrulline + 2 H2O (R00111, EC 1.14.13.39). Catalysed by nitric-oxide synthase, brain: NOS1; nitric-oxide synthase, inducible: NOS2; nitric-oxide synthase, endothelial: NOS3.
- 4-Guanidinobutanoate <=> 4-Aminobutanoate. L-Arginine + 4-Aminobutanoate <=> L-Ornithine + 4-Guanidinobutanoate (R01989, EC 2.1.4.1). Catalysed by glycine amidinotransferase: GATM.
- 4-Aminobutanoate <=> Homocarnosine. ATP + L-Histidine + 4-Aminobutanoate <=> ADP + Orthophosphate + Homocarnosine (R01991, EC 6.3.2.11). Catalysed by carnosine synthase: CARNS1.
- 4-Aminobutanoate <=> Homocarnosine. Homocarnosine + H2O <=> 4-Aminobutanoate + L-Histidine (R01992, EC 3.4.13.18, 3.4.13.20). Catalysed by beta-Ala-His dipeptidase: CNDP1; cytosolic nonspecific dipeptidase: CNDP2.
- 4-Guanidinobutanoate <=> 4-Aminobutanoate. 4-Guanidinobutanoate + H2O <=> 4-Aminobutanoate + Urea (R01990, EC 3.5.3.7). Catalysed by taurocyamine/4-guanidinobutanoate/3-guanidinopropanoate hydrolase: AGMAT (102966834).
- D-Arginine <=> 5-Guanidino-2-oxopentanoate. D-Arginine + H2O + Oxygen <=> 5-Guanidino-2-oxopentanoate + Ammonia + Hydrogen peroxide (R02923, EC 1.4.3.3). Catalysed by D-amino-acid oxidase: DAO.
- L-Citrulline <=> L-Arginine. 2 L-Arginine + 4 Oxygen + 3 NADPH + 3 H+ <=> 2 Nitric oxide + 2 L-Citrulline + 3 NADP+ + 4 H2O (R00557, EC 1.14.13.39). Catalysed by nitric-oxide synthase, brain: NOS1; nitric-oxide synthase, inducible: NOS2; nitric-oxide synthase, endothelial: NOS3.
- Pyridoxal phosphate <=> Pyridoxamine phosphate. Pyridoxamine phosphate + H2O + Oxygen <=> Pyridoxal phosphate + Ammonia + Hydrogen peroxide (R00277, EC 1.4.3.5). Catalysed by pyridoxamine 5'-phosphate oxidase: PNPO.
- Pyridoxamine phosphate <=> Pyridoxamine. ATP + Pyridoxamine <=> ADP + Pyridoxamine phosphate (R02493, EC 2.7.1.35). Catalysed by pyridoxine kinase: PDXK.
- Pyridoxamine phosphate <=> Pyridoxamine. Pyridoxamine + Orthophosphate <=> Pyridoxamine phosphate + H2O (R02494, EC 3.1.3.74). Catalysed by pyridoxal phosphatase: PDXP; pyridoxal phosphate phosphatase PHOSPHO2: PHOSPHO2.
- D-Gluconic acid <=> D-Glucono-1,5-lactone. D-Glucono-1,5-lactone + H2O <=> D-Gluconic acid (R01519, EC 3.1.1.17). Catalysed by gluconolactonase: RGN.
- D-Gluconic acid <=> 6-Phospho-D-gluconate. ATP + D-Gluconic acid <=> ADP + 6-Phospho-D-gluconate (R01737, EC 2.7.1.12). Catalysed by gluconokinase: IDNK (102952270).
- Tryptamine <=> Indole-3-acetaldehyde. Tryptamine + H2O + Oxygen <=> Indole-3-acetaldehyde + Ammonia + Hydrogen peroxide (R02173, EC 1.4.3.22, 1.4.3.4). Catalysed by monoamine oxidase: MAOB, MAOA; diamine oxidase: AOC1 (102955637).
- Pregnenolone <=> 3beta-Hydroxypregn-5-en-20-one sulfate. Pregnenolone + Sulfate <=> 3beta-Hydroxypregn-5-en-20-one sulfate + H2O (R08942, EC 3.1.6.2). Catalysed by steryl-sulfatase: STS.
- Pregnenolone <=> 3beta-Hydroxypregn-5-en-20-one sulfate. Pregnenolone + 3'-Phosphoadenylyl sulfate <=> 3beta-Hydroxypregn-5-en-20-one sulfate + Adenosine 3',5'-bisphosphate (R08978, EC 2.8.2.2). Catalysed by alcohol sulfotransferase: SULT2B1.
- 17alpha-Hydroxyprogesterone <=> Androstenedione. 17alpha-Hydroxyprogesterone + [Reduced NADPH---hemoprotein reductase] + Oxygen <=> Androstenedione + Acetate + [Oxidized NADPH---hemoprotein reductase] + H2O (R08518, EC 1.14.14.32). Catalysed by steroid 17alpha-monooxygenase / 17alpha-hydroxyprogesterone deacetylase: 102966057.
- Androstenedione <=> 11beta-Hydroxyandrost-4-ene-3,17-dione. 2 Reduced adrenal ferredoxin + Androstenedione + Oxygen + 2 H+ <=> 11beta-Hydroxyandrost-4-ene-3,17-dione + 2 Oxidized adrenal ferredoxin + H2O (R02725, EC 1.14.15.4). Catalysed by steroid 11beta-monooxygenase: 102972244.
- 11beta-Hydroxyandrost-4-ene-3,17-dione <=> Adrenosterone. 11beta-Hydroxyandrost-4-ene-3,17-dione + NADP+ <=> Adrenosterone + NADPH + H+ (R04758, EC 1.1.1.146). Catalysed by corticosteroid 11-beta-dehydrogenase isozyme 1: HSD11B1.
- Androstenedione <=> 5alpha-Androstane-3,17-dione. 5alpha-Androstane-3,17-dione + NADP+ <=> Androstenedione + NADPH + H+ (R10242, EC 1.3.1.22). Catalysed by 3-oxo-5-alpha-steroid 4-dehydrogenase 1: SRD5A1; 3-oxo-5-alpha-steroid 4-dehydrogenase 2: SRD5A2; 3-oxo-5-alpha-steroid 4-dehydrogenase 3 / polyprenol reductase: SRD5A3.
- 5alpha-Androstane-3,17-dione <=> Dihydrotestosterone. 5alpha-Androstane-3,17-dione + NADPH + H+ <=> Dihydrotestosterone + NADP+ (R13220, EC 1.1.1.51, 1.1.1.64). Catalysed by aldo-keto reductase family 1 member C3: 102963188; testosterone 17beta-dehydrogenase (NADP+): HSD17B3.
- 5alpha-Androstane-3,17-dione <=> Dihydrotestosterone. 5alpha-Androstane-3,17-dione + NADH + H+ <=> Dihydrotestosterone + NAD+ (R13221, EC 1.1.1.51). Catalysed by aldo-keto reductase family 1 member C3: 102963188.
- Androsterone <=> 5alpha-Androstane-3,17-dione. Androsterone + NAD+ <=> 5alpha-Androstane-3,17-dione + NADH + H+ (R02476, EC 1.1.1.239, 1.1.1.-). Catalysed by 17beta-estradiol 17-dehydrogenase / all-trans-retinol dehydrogenase (NAD+) / 3alpha(17beta)-hydroxysteroid dehydrogenase (NAD+): HSD17B6; 11-cis-retinol dehydrogenase / 3alpha-hydroxysteroid dehydrogenase: RDH5; retinol dehydrogenase / 3alpha-hydroxysteroid dehydrogenase: DHRS9.
- Androsterone <=> Androsterone glucuronide. Androsterone + UDP-glucuronate <=> Androsterone glucuronide + UDP (R02478, EC 2.4.1.17). Catalysed by glucuronosyltransferase: UGT1A1, 102967993, UGT2A1.
- Progesterone <=> 5beta-Pregnane-3,20-dione. 5beta-Pregnane-3,20-dione + Acceptor <=> Progesterone + Reduced acceptor (R02215, EC 1.3.99.6). Catalysed by 3-oxo-5-beta-steroid 4-dehydrogenase: AKR1D1.
- Progesterone <=> 11beta-Hydroxyprogesterone. Progesterone + 2 Reduced ferredoxin + Oxygen + 2 H+ <=> 11beta-Hydroxyprogesterone + 2 Oxidized ferredoxin + H2O (R02218, EC 1.14.15.4). Catalysed by steroid 11beta-monooxygenase: 102972244.
- 11beta-Hydroxyprogesterone <=> Corticosterone. 11beta-Hydroxyprogesterone + [Reduced NADPH---hemoprotein reductase] + Oxygen <=> Corticosterone + [Oxidized NADPH---hemoprotein reductase] + H2O (R03849, EC 1.14.14.16). Catalysed by steroid 21-monooxygenase: 102966729.
- Progesterone <=> 5beta-Pregnane-3,20-dione. Progesterone + NADPH + H+ <=> 5beta-Pregnane-3,20-dione + NADP+ (R02219, EC 1.3.1.3). Catalysed by 3-oxo-5-beta-steroid 4-dehydrogenase: AKR1D1.
- Dehydroepiandrosterone <=> Dehydroepiandrosterone sulfate. Dehydroepiandrosterone sulfate + H2O <=> Dehydroepiandrosterone + Sulfate (R03404, EC 3.1.6.2). Catalysed by steryl-sulfatase: STS.
- Dehydroepiandrosterone <=> Dehydroepiandrosterone sulfate. 3'-Phosphoadenylyl sulfate + Dehydroepiandrosterone <=> Adenosine 3',5'-bisphosphate + Dehydroepiandrosterone sulfate (R03405, EC 2.8.2.2). Catalysed by alcohol sulfotransferase: SULT2B1.
- Estrone <=> Estrone 3-sulfate. 3'-Phosphoadenylyl sulfate + Estrone <=> Adenosine 3',5'-bisphosphate + Estrone 3-sulfate (R02350, EC 2.8.2.4). Catalysed by estrone sulfotransferase: SULT1E1 (102969965).
- Estrone <=> Estradiol-17beta. Estradiol-17beta + NAD+ <=> Estrone + NADH + H+ (R02352, EC 1.1.1.51, 1.1.1.62). Catalysed by 17beta-estradiol 17-dehydrogenase: HSD17B1 (102958840); aldo-keto reductase family 1 member C3: 102963188; 17beta-estradiol 17-dehydrogenase / very-long-chain 3-oxoacyl-CoA reductase: HSD17B12 (102963001); 17beta-estradiol 17-dehydrogenase / 3alpha(17beta)-hydroxysteroid dehydrogenase (NAD+): HSD17B2; 17beta-estradiol 17-dehydrogenase / all-trans-retinol dehydrogenase (NAD+) / 3alpha(17beta)-hydroxysteroid dehydrogenase (NAD+): HSD17B6; 17beta-estradiol 17-dehydrogenase / 3alpha(17beta)-hydroxysteroid dehydrogenase (NAD+) / 3-oxoacyl-[acyl-carrier protein] reductase alpha subunit: HSD17B8; 17beta-estradiol 17-dehydrogenase / 3beta-hydroxysteroid 3-dehydrogenase: HSD17B7.
- Estradiol-17beta <=> 19-Oxotestosterone. 19-Oxotestosterone + Oxygen + [Reduced NADPH---hemoprotein reductase] <=> Estradiol-17beta + Formate + [Oxidized NADPH---hemoprotein reductase] + H2O (R03087, EC 1.14.14.14). Catalysed by aromatase: 102962141.
- 19-Oxotestosterone <=> 19-Hydroxytestosterone. 19-Hydroxytestosterone + [Reduced NADPH---hemoprotein reductase] + Oxygen <=> 19-Oxotestosterone + [Oxidized NADPH---hemoprotein reductase] + 2 H2O (R04761, EC 1.14.14.14). Catalysed by aromatase: 102962141.
- 19-Hydroxytestosterone <=> Testosterone. Testosterone + [Reduced NADPH---hemoprotein reductase] + Oxygen <=> 19-Hydroxytestosterone + [Oxidized NADPH---hemoprotein reductase] + H2O (R02501, EC 1.14.14.14). Catalysed by aromatase: 102962141.
- Testosterone <=> Androstenediol. Testosterone + H+ + NADH <=> Androstenediol + NAD+ (R02499, EC 1.1.1.145, 5.3.3.1). Catalysed by 3beta-hydroxy-Delta5-steroid dehydrogenase / steroid Delta-isomerase: 102957262.
- Androstenediol <=> Dehydroepiandrosterone. Androstenediol + NAD+ <=> Dehydroepiandrosterone + NADH + H+ (R03406, EC 1.1.1.51). Catalysed by aldo-keto reductase family 1 member C3: 102963188.
- Androstenediol <=> Dehydroepiandrosterone. Androstenediol + NADP+ <=> Dehydroepiandrosterone + NADPH + H+ (R03407, EC 1.1.1.51). Catalysed by aldo-keto reductase family 1 member C3: 102963188.
- Estradiol-17beta <=> Estriol. Estradiol-17beta + H+ + Oxygen + NADPH <=> Estriol + NADP+ + H2O (R03089, EC 1.14.14.1). Catalysed by cytochrome P450 family 1 subfamily A1: 102966263.
- Estriol <=> 16alpha-Hydroxyestrone. Estriol + NAD+ <=> 16alpha-Hydroxyestrone + NADH + H+ (R04681, EC 1.1.1.62). Catalysed by 17beta-estradiol 17-dehydrogenase: HSD17B1; 17beta-estradiol 17-dehydrogenase / very-long-chain 3-oxoacyl-CoA reductase: HSD17B12; 17beta-estradiol 17-dehydrogenase / 3alpha(17beta)-hydroxysteroid dehydrogenase (NAD+): HSD17B2; 17beta-estradiol 17-dehydrogenase / all-trans-retinol dehydrogenase (NAD+) / 3alpha(17beta)-hydroxysteroid dehydrogenase (NAD+): HSD17B6; 17beta-estradiol 17-dehydrogenase / 3alpha(17beta)-hydroxysteroid dehydrogenase (NAD+) / 3-oxoacyl-[acyl-carrier protein] reductase alpha subunit: HSD17B8; 17beta-estradiol 17-dehydrogenase / 3beta-hydroxysteroid 3-dehydrogenase: HSD17B7.
- Estriol <=> 16alpha-Hydroxyestrone. Estriol + NADP+ <=> 16alpha-Hydroxyestrone + NADPH + H+ (R04682, EC 1.1.1.62). Catalysed by 17beta-estradiol 17-dehydrogenase: HSD17B1; 17beta-estradiol 17-dehydrogenase / very-long-chain 3-oxoacyl-CoA reductase: HSD17B12; 17beta-estradiol 17-dehydrogenase / 3alpha(17beta)-hydroxysteroid dehydrogenase (NAD+): HSD17B2; 17beta-estradiol 17-dehydrogenase / all-trans-retinol dehydrogenase (NAD+) / 3alpha(17beta)-hydroxysteroid dehydrogenase (NAD+): HSD17B6; 17beta-estradiol 17-dehydrogenase / 3alpha(17beta)-hydroxysteroid dehydrogenase (NAD+) / 3-oxoacyl-[acyl-carrier protein] reductase alpha subunit: HSD17B8; 17beta-estradiol 17-dehydrogenase / 3beta-hydroxysteroid 3-dehydrogenase: HSD17B7.
- Estrone <=> Estradiol-17beta. Estradiol-17beta + NADP+ <=> Estrone + NADPH + H+ (R02353, EC 1.1.1.51, 1.1.1.62). Catalysed by 17beta-estradiol 17-dehydrogenase: HSD17B1; aldo-keto reductase family 1 member C3: 102963188; 17beta-estradiol 17-dehydrogenase / very-long-chain 3-oxoacyl-CoA reductase: HSD17B12; 17beta-estradiol 17-dehydrogenase / 3alpha(17beta)-hydroxysteroid dehydrogenase (NAD+): HSD17B2; 17beta-estradiol 17-dehydrogenase / all-trans-retinol dehydrogenase (NAD+) / 3alpha(17beta)-hydroxysteroid dehydrogenase (NAD+): HSD17B6; 17beta-estradiol 17-dehydrogenase / 3alpha(17beta)-hydroxysteroid dehydrogenase (NAD+) / 3-oxoacyl-[acyl-carrier protein] reductase alpha subunit: HSD17B8; 17beta-estradiol 17-dehydrogenase / 3beta-hydroxysteroid 3-dehydrogenase: HSD17B7.
- Estrone <=> 16alpha-Hydroxyestrone. Estrone + H+ + Oxygen + NADPH <=> 16alpha-Hydroxyestrone + NADP+ + H2O (R02356, EC 1.14.14.1). Catalysed by cytochrome P450 family 3 subfamily A: CYP3A131, 102957670.
- Thymidine <=> dTMP. ATP + Thymidine <=> ADP + dTMP (R01567, EC 2.7.1.21). Catalysed by thymidine kinase: TK2 (102950807), TK1 (107180503).
- dTMP <=> dTDP. dTDP + H2O <=> dTMP + Orthophosphate (R02092, EC 3.6.1.5). Catalysed by apyrase: ENTPD8, ENTPD1, ENTPD3.
- dTDP <=> dTTP. dTTP + H2O <=> dTDP + Orthophosphate (R02095, EC 3.6.1.5). Catalysed by apyrase: ENTPD8, ENTPD1, ENTPD3.
- dTTP <=> dTMP. dTTP + H2O <=> dTMP + Diphosphate (R11323, EC 3.6.1.9, 3.6.1.-). Catalysed by ectonucleotide pyrophosphatase/phosphodiesterase family member 1/3: ENPP1, ENPP3; putative bifunctional nucleoside triphosphate pyrophosphatase / methyltransferase: ASMTL.
- Thymidine <=> dTMP. dTMP + H2O <=> Thymidine + Orthophosphate (R01569, EC 3.1.3.5, 3.1.3.89). Catalysed by 5'-nucleotidase: NT5M, NT5C1B, NT5C, NT5C1A, NT5DC4, NT5C2; 5'-deoxynucleotidase: HDDC2; 5'-nucleotidase: NT5E.
- iGb3-Cer + UDP-N-acetyl-D-galactosamine <=> iGb4-Cer. UDP-N-acetyl-D-galactosamine + iGb3-Cer <=> UDP + iGb4-Cer (R11321, EC 2.4.1.79). Catalysed by galactosylgalactosylglucosylceramide beta-D-acetylgalactosaminyltransferase: B3GALNT1.
- iGb4-Cer + UDP-N-acetyl-D-galactosamine <=> (Gal)2 (GalNAc)2 (Glc)1 (Cer)1. UDP-N-acetyl-D-galactosamine + iGb4-Cer <=> UDP + G02977 (R11322, EC 2.4.1.88). Catalysed by globoside alpha-N-acetylgalactosaminyltransferase: GBGT1 (102954717).
- Thomsen-Friedenreich antigen <=> Sialyl T antigen. CMP-N-acetylneuraminate + Thomsen-Friedenreich antigen <=> CMP + Sialyl T antigen (R05913, EC 2.4.3.4). Catalysed by beta-galactoside alpha-2,3-sialyltransferase (sialyltransferase 4A): ST3GAL1 (102950618); beta-galactoside alpha-2,3-sialyltransferase (sialyltransferase 4B): ST3GAL2 (102966496).
- Sialyl T antigen <=> (Gal)1 (GalNAc)1 (Neu5Ac)2 (Ser/Thr)1. CMP-N-acetylneuraminate + Sialyl T antigen <=> CMP + G00027 (R05914, EC 2.4.3.3, 2.4.3.7). Catalysed by N-acetylgalactosaminide alpha-2,6-sialyltransferase (sialyltransferase 7C): ST6GALNAC3 (107178974); N-acetylgalactosaminide alpha-2,6-sialyltransferase (sialyltransferase 7D): ST6GALNAC4 (102966320); alpha-N-acetylgalactosaminide alpha-2,6-sialyltransferase (sialyltransferase 7A): ST6GALNAC1 (102954578); alpha-N-acetylgalactosaminide alpha-2,6-sialyltransferase (sialyltransferase 7B): ST6GALNAC2 (102967529).
- (GalNAc)1 (GlcNAc)1 (Ser/Thr)1 <=> (Gal)1 (GalNAc)1 (GlcNAc)1 (Ser/Thr)1. UDP-D-galactose + G00031 <=> UDP + G00032 (R07628, EC 2.4.1.-). Catalysed by beta-1,4-galactosyltransferase 5: B4GALT5.
- Biotin <=> Biotinyl-5'-AMP. ATP + Biotin <=> Diphosphate + Biotinyl-5'-AMP (R01074, EC 6.3.4.10, 6.3.4.11, 6.3.4.15, 6.3.4.9). Catalysed by biotin---protein ligase: HLCS (102964368).
- Biotinyl-5'-AMP <=> Holo-[carboxylase]. Biotinyl-5'-AMP + Apo-[carboxylase] <=> AMP + Holo-[carboxylase] (R05145, EC 6.3.4.10, 6.3.4.11, 6.3.4.15, 6.3.4.9). Catalysed by biotin---protein ligase: HLCS.
- HCO3- <=> CO2. HCO3- + H+ <=> CO2 + H2O (R10092, EC 4.2.1.1). Catalysed by carbonic anhydrase: CA5A (102951084), CA6 (102951641), CA9 (102952770), CA12 (102957686), CA14 (102960649), 102963311, CA5B (102965830), CA7 (102967434), CA13 (102967606), CA3 (102967894), CA1 (102968573), CA8 (102968866); carbonic anhydrase 2: CA2 (102955030); carbonic anhydrase 4: CA4 (102964150).
- Starch <=> alpha-D-Glucose. Starch + H2O <=> D-Glucose + Starch (R01790, EC 3.2.1.3). Catalysed by maltase-glucoamylase: MGAM, MGAM2.
- Starch <=> Dextrin. Starch <=> Dextrin + Maltose (R02112, EC 3.2.1.1). Catalysed by alpha-amylase: AMY2B (102953163).
- Maltodextrin <=> Maltose. Maltodextrin + H2O <=> Maltose (R11262, EC 3.2.1.1). Catalysed by alpha-amylase: AMY2B.
- Maltose <=> D-Glucose. Maltose + H2O <=> 2 D-Glucose (R00028, EC 3.2.1.20). Catalysed by maltase-glucoamylase: MGAM, MGAM2; lysosomal alpha-glucosidase: GAA; neutral alpha-glucosidase C: GANC.
- S-Adenosyl-L-homocysteine <=> S-Adenosyl-L-methionine. S-Adenosyl-L-methionine + Glycine <=> S-Adenosyl-L-homocysteine + Sarcosine (R00367, EC 2.1.1.20). Catalysed by glycine N-methyltransferase: GNMT (102965502).
- 6-Pyruvoyltetrahydropterin <=> 6-Lactoyl-5,6,7,8-tetrahydropterin. 6-Lactoyl-5,6,7,8-tetrahydropterin + NADP+ <=> 6-Pyruvoyltetrahydropterin + NADPH + H+ (R04285, EC 1.1.1.184, 1.1.1.21). Catalysed by aldehyde reductase: AKR1B1; carbonyl reductase 1: 102951798, 102962462, 102963221, 107180402.
- 6-Lactoyl-5,6,7,8-tetrahydropterin <=> Tetrahydrobiopterin. Tetrahydrobiopterin + NADP+ <=> 6-Lactoyl-5,6,7,8-tetrahydropterin + NADPH + H+ (R01813, EC 1.1.1.153). Catalysed by sepiapterin reductase: SPR.
- Tetrahydrobiopterin <=> Dihydrobiopterin. Dihydrobiopterin + NADH + H+ <=> Tetrahydrobiopterin + NAD+ (R01793, EC 1.5.1.34). Catalysed by dihydropteridine reductase: QDPR (102961901).
- 7,8-Dihydrobiopterin <=> Sepiapterin. 7,8-Dihydrobiopterin + NADP+ <=> Sepiapterin + NADPH + H+ (R02975, EC 1.1.1.153, 1.1.1.184). Catalysed by sepiapterin reductase: SPR; carbonyl reductase 1: 102951798, 102962462, 102963221, 107180402.
- Tetrahydrobiopterin <=> Dihydrobiopterin. Dihydrobiopterin + NADPH + H+ <=> Tetrahydrobiopterin + NADP+ (R01794, EC 1.5.1.34). Catalysed by dihydropteridine reductase: QDPR.
- Tetrahydrobiopterin <=> 4a-Hydroxytetrahydrobiopterin. L-Phenylalanine + Tetrahydrobiopterin + Oxygen <=> L-Tyrosine + 4a-Hydroxytetrahydrobiopterin (R07211, EC 1.14.16.1). Catalysed by phenylalanine-4-hydroxylase: PAH.
- 4a-Hydroxytetrahydrobiopterin <=> Dihydrobiopterin. 4a-Hydroxytetrahydrobiopterin <=> Dihydrobiopterin + H2O (R04734, EC 4.2.1.96). Catalysed by 4a-hydroxytetrahydrobiopterin dehydratase: PCBD1 (102950855), PCBD2 (102953532).
- Tetrahydrobiopterin <=> 4a-Hydroxytetrahydrobiopterin. L-Tyrosine + Tetrahydrobiopterin + Oxygen <=> 3,4-Dihydroxy-L-phenylalanine + 4a-Hydroxytetrahydrobiopterin (R07212, EC 1.14.16.2). Catalysed by tyrosine 3-monooxygenase: TH.
- Tetrahydrobiopterin <=> 4a-Hydroxytetrahydrobiopterin. L-Tryptophan + Tetrahydrobiopterin + Oxygen <=> 5-Hydroxy-L-tryptophan + 4a-Hydroxytetrahydrobiopterin (R07213, EC 1.14.16.4). Catalysed by tryptophan 5-monooxygenase: TPH2, TPH1.
- Tetrahydrobiopterin <=> 6-(1'-Hydroxy-2'-oxopropyl)-tetrahydropterin. Tetrahydrobiopterin + NADP+ <=> 6-(1'-Hydroxy-2'-oxopropyl)-tetrahydropterin + NADPH + H+ (R11764, EC 1.1.1.21). Catalysed by aldehyde reductase: AKR1B1.
- 6-(1'-Hydroxy-2'-oxopropyl)-tetrahydropterin <=> 6-Pyruvoyltetrahydropterin. 6-(1'-Hydroxy-2'-oxopropyl)-tetrahydropterin + NADP+ <=> 6-Pyruvoyltetrahydropterin + NADPH + H+ (R11763, EC 1.1.1.153, 1.1.1.213). Catalysed by sepiapterin reductase: SPR; aldo-keto reductase family 1 member C3: 102963188.
- Tetrahydrobiopterin <=> 7,8-Dihydrobiopterin. Tetrahydrobiopterin + NADP+ <=> 7,8-Dihydrobiopterin + NADPH + H+ (R11765, EC 1.5.1.3). Catalysed by dihydrofolate reductase: DHFR.
- Naringenin <=> Naringenin 7-O-beta-D-glucoside. Naringenin 7-O-beta-D-glucoside + H2O <=> Naringenin + beta-D-Glucose (R13081, EC 3.2.1.21). Catalysed by beta-glucosidase: GBA3.
- N-Acetylneuraminate <=> N-Acetyl-D-mannosamine. N-Acetylneuraminate <=> N-Acetyl-D-mannosamine + Pyruvate (R01811, EC 4.1.3.3). Catalysed by N-acetylneuraminate lyase: NPL (102964881).
- Tyramine <=> 4-Hydroxyphenylacetaldehyde. Tyramine + H2O + Oxygen <=> 4-Hydroxyphenylacetaldehyde + Ammonia + Hydrogen peroxide (R02382, EC 1.4.3.21, 1.4.3.4). Catalysed by monoamine oxidase: MAOB, MAOA; primary-amine oxidase: 102950796, 102951108, AOC2.
- Very-long-chain acyl-CoA <=> Very-long-chain trans-2,3-dehydroacyl-CoA. Very-long-chain acyl-CoA + NADP+ <=> Very-long-chain trans-2,3-dehydroacyl-CoA + NADPH + H+ (R10828, EC 1.3.1.93). Catalysed by very-long-chain enoyl-CoA reductase: TECR (102959844).
- 1,3-Diaminopropane <=> 3-Aminopropanal. 1,3-Diaminopropane + Oxygen + H2O <=> 3-Aminopropanal + Ammonia + Hydrogen peroxide (R03139, EC 1.4.3.21). Catalysed by primary-amine oxidase: 102950796, 102951108, AOC2.
- (S)-4-Hydroxymandelonitrile <=> Dhurrin. Dhurrin + H2O <=> (S)-4-Hydroxymandelonitrile + beta-D-Glucose (R10035, EC 3.2.1.21). Catalysed by beta-glucosidase: GBA3.
- Sphinganine <=> Sphinganine 1-phosphate. ATP + Sphinganine <=> ADP + Sphinganine 1-phosphate (R02976, EC 2.7.1.91). Catalysed by sphingosine kinase: SPHK2, SPHK1.
- Sphinganine 1-phosphate <=> Ethanolamine phosphate. Sphinganine 1-phosphate <=> Ethanolamine phosphate + Hexadecanal (R02464, EC 4.1.2.27). Catalysed by sphinganine-1-phosphate aldolase: SGPL1.
- Ethanolamine phosphate <=> Acetaldehyde. Ethanolamine phosphate + H2O <=> Acetaldehyde + Ammonia + Orthophosphate (R00748, EC 4.2.3.2). Catalysed by ethanolamine-phosphate phospho-lyase: ETNPPL (102968560).
- Sphinganine <=> Dihydroceramide. Dihydroceramide + H2O <=> Fatty acid + Sphinganine (R06518, EC 3.5.1.23). Catalysed by dihydroceramidase: ACER3 (102972262); acid ceramidase: ASAH1; neutral ceramidase: ASAH2.
- Sphinganine <=> Sphinganine 1-phosphate. Sphinganine 1-phosphate + H2O <=> Sphinganine + Orthophosphate (R06520, EC 3.1.3.4). Catalysed by phospholipid phosphatase: PLPP1, PLPP3, PLPP2; sphingosine-1-phosphate phosphatase 1: SGPP1 (102967184); sphingosine-1-phosphate phosphotase 2: SGPP2 (107180011).
- Phytosphingosine <=> Phytoceramide. Phytoceramide + H2O <=> Fatty acid + Phytosphingosine (R06528, EC 3.5.1.23). Catalysed by acid ceramidase: ASAH1; neutral ceramidase: ASAH2.
- N-Acylsphingosine <=> Ceramide 1-phosphate. ATP + N-Acylsphingosine <=> ADP + Ceramide 1-phosphate (R01495, EC 2.7.1.138). Catalysed by ceramide kinase: CERK (102956613).
- N-Acylsphingosine <=> Sphingosine. Acyl-CoA + Sphingosine <=> CoA + N-Acylsphingosine (R01496, EC 2.3.1.291, 2.3.1.297, 2.3.1.298, 2.3.1.299). Catalysed by sphingoid base N-stearoyltransferase: CERS1; sphingoid base N-palmitoyltransferase: CERS6, CERS5; very-long-chain ceramide synthase: CERS2, CERS4; very-long-chain ceramide synthase / ultra-long-chain ceramide synthase: CERS3.
- Sphingosine <=> Psychosine. UDP-alpha-D-galactose + Sphingosine <=> UDP + Psychosine (R01928, EC 2.4.1.47). Catalysed by ceramide galactosyltransferase: UGT8.
- Sphingosine <=> Sphingosine 1-phosphate. Sphingosine 1-phosphate + H2O <=> Sphingosine + Orthophosphate (R06521, EC 3.1.3.4). Catalysed by phospholipid phosphatase: PLPP1, PLPP3, PLPP2; sphingosine-1-phosphate phosphatase 1: SGPP1; sphingosine-1-phosphate phosphotase 2: SGPP2.
- Sphingosine <=> Psychosine. Psychosine + H2O <=> D-Galactose + Sphingosine (R13179, EC 3.2.1.46). Catalysed by galactosylceramidase: GALC (102954621).
- N-Acylsphingosine <=> Glucosylceramide. Glucosylceramide + H2O <=> D-Glucose + N-Acylsphingosine (R01498, EC 3.2.1.45). Catalysed by glucosylceramidase: GBA (102971323); non-lysosomal glucosylceramidase: GBA2 (102951042).
- N-Acylsphingosine <=> Sphingomyelin. Sphingomyelin + H2O <=> N-Acylsphingosine + Choline phosphate (R02541, EC 3.1.4.12). Catalysed by sphingomyelin phosphodiesterase: SMPD1 (102964338); sphingomyelin phosphodiesterase 2: SMPD2 (102962512); sphingomyelin phosphodiesterase 3: SMPD3 (102972684); sphingomyelin phosphodiesterase 4: SMPD4 (102964655); ectonucleotide pyrophosphatase/phosphodiesterase family member 7: ENPP7 (102954580), 102969137.
- N-Acylsphingosine <=> Galactosylceramide. Galactosylceramide + H2O <=> D-Galactose + N-Acylsphingosine (R03617, EC 3.2.1.46). Catalysed by galactosylceramidase: GALC.
- Galactosylceramide <=> GM4. Galactosylceramide + N-Acetylneuraminate <=> GM4 + H2O (R04018, EC 3.2.1.18). Catalysed by sialidase-1: NEU1 (102970987); sialidase-2/3/4: NEU3 (102953400), NEU4 (102957597), NEU2 (102957889).
- Galactosylceramide <=> Sulfatide. Sulfatide + H2O <=> Galactosylceramide + Sulfate (R04856, EC 3.1.6.8). Catalysed by arylsulfatase A: ARSA (102953467).
- N-Acylsphingosine <=> Ceramide 1-phosphate. Ceramide 1-phosphate + H2O <=> N-Acylsphingosine + Orthophosphate (R06522, EC 3.1.3.4). Catalysed by phospholipid phosphatase: PLPP1, PLPP3, PLPP2; sphingosine-1-phosphate phosphatase 1: SGPP1; sphingosine-1-phosphate phosphotase 2: SGPP2.
- N-Acylsphingosine <=> Sphingomyelin. N-Acylsphingosine + Phosphatidylcholine <=> Sphingomyelin + 1,2-Diacyl-sn-glycerol (R08969, EC 2.7.8.27). Catalysed by sphingomyelin synthase / ceramide phosphoethanolamine synthase / phosphatidylethanolamine phospholipase C: SGMS1 (102957023), SGMS2 (102970893).
- S-(Hydroxymethyl)glutathione <=> S-Formylglutathione. S-(Hydroxymethyl)glutathione + NAD+ <=> S-Formylglutathione + NADH + H+ (R06983, EC 1.1.1.284). Catalysed by S-(hydroxymethyl)glutathione dehydrogenase / alcohol dehydrogenase: ADH5.
- S-Formylglutathione <=> Formate. S-Formylglutathione + H2O <=> Formate + Glutathione (R00527, EC 3.1.2.12). Catalysed by S-formylglutathione hydrolase: ESD (102963380), 102966333.
- (GlcNAc)2 (Man)5 (Asn)1 <=> (GlcNAc)3 (Man)5 (Asn)1. UDP-N-acetyl-D-glucosamine + G00012 <=> UDP + G00013 (R05983, EC 2.4.1.101). Catalysed by alpha-1,3-mannosyl-glycoprotein beta-1,2-N-acetylglucosaminyltransferase: MGAT1 (102954826).
- (GalNAc)2 (GlcA)1 (S)2 <=> DWA-2. G12336 + H2O <=> DWA-2 + N-Acetylgalactosamine 4-sulfate (R07825, EC 3.2.1.35). Catalysed by hyaluronoglucosaminidase: 102964157, HYAL4, SPAM1, HYAL1, HYAL3.
- Molybdoenzyme molybdenum cofactor <=> Thio-molybdenum cofactor. Molybdoenzyme molybdenum cofactor + L-Cysteine + Reduced acceptor + H+ <=> Thio-molybdenum cofactor + L-Alanine + H2O + Acceptor (R11583, EC 2.8.1.9). Catalysed by molybdenum cofactor sulfurtransferase: MOCOS (102960562).
- Dopamine <=> 3,4-Dihydroxyphenylacetaldehyde. Dopamine + H2O + Oxygen <=> 3,4-Dihydroxyphenylacetaldehyde + Ammonia + Hydrogen peroxide (R04300, EC 1.4.3.21, 1.4.3.4). Catalysed by monoamine oxidase: MAOB, MAOA; primary-amine oxidase: 102950796, 102951108, AOC2.
